One subsystem of 1321369.3 (emmamglass/PATHGENN), a genome-scale metabolic model of Staphylococcus aureus Bmb9393: 6 reactions and 1 gene.
The model file names no subsystems; reactions are grouped by the subsystem or pathway that their identifiers have in BiGG, VMH, KEGG or MetaCyc, so a group may be only a fragment of its pathway.
Identifiers like suk:SAA6008_02097 are KEGG genes, often of other species, which seem to stand in for this genome's matching genes.

- 2-(2'-Methylthio)ethylmalate <-> 3-(2'-Methylthio)ethylmalate in the cytosol. 2-(2'-methylthio)ethylmalate hydroxymutase (EC 5.4.4.-), encoded by suk:SAA6008_02097.
- 2-(7'-Methylthio)heptylmalate <-> 3-(7'-Methylthio)heptylmalate in the cytosol. 2-(3'-methylthio)heptylmalate hydroxymutase (EC 5.4.4.-), encoded by suk:SAA6008_02097.
- 2-(4'-Methylthio)butylmalate <-> 3-(4'-Methylthio)butylmalate in the cytosol. 2-(3'-methylthio)butylmalate hydroxymutase (EC 5.4.4.-), encoded by suk:SAA6008_02097.
- 2-(5'-Methylthio)pentylmalate <-> 3-(5'-Methylthio)pentylmalate in the cytosol. 2-(3'-methylthio)pentylmalate hydroxymutase (EC 5.4.4.-), encoded by suk:SAA6008_02097.
- 2-(6'-Methylthio)hexylmalate <-> 3-(6'-Methylthio)hexylmalate in the cytosol. 2-(3'-methylthio)hexylmalate hydroxymutase (EC 5.4.4.-), encoded by suk:SAA6008_02097.
- 2-(3'-Methylthio)propylmalate <-> 3-(3'-Methylthio)propylmalate in the cytosol. 2-(3'-methylthio)propylmalate hydroxymutase (EC 5.4.4.-), encoded by suk:SAA6008_02097.

Subsystem: Glucosinolate biosynthesis